Starch and sucrose metabolism in Cutibacterium acnes SK137
Subsystem of 553199.9 (emmamglass/PATHGENN), a genome-scale metabolic model of Cutibacterium acnes SK137. It holds 16 reactions and 22 genes.
The model file names no subsystems; reactions are grouped by the subsystem or pathway that their identifiers have in BiGG, VMH, KEGG or MetaCyc, so a group may be only a fragment of its pathway.
Identifiers like pak:HMPREF0675_5412 are KEGG genes, often of other species, which seem to stand in for this genome's matching genes.

1. maltose glucohydrolase, EC 3.2.1.20
   Maltose + H2O <-> 2 ALPHA-D-GLUCOSE  (cytosol)
   Genes: pak:HMPREF0675_5412 or pac:PPA1630 or pak:HMPREF0675_4668

2. R06088, EC 3.2.1.20, 3.2.1.26, 3.2.1.48
   H2O + Sucrose <-> FRUCTOSE + ALPHA-D-GLUCOSE  (cytosol)
   Genes: pak:HMPREF0675_5412 or pac:PPA1630 or pak:HMPREF0675_4668

3. Alpha,Alpha-Trehalose:Orthophosphate Beta-D-Glucosyltransferase, EC 2.4.1.64
   beta-D-Glucose 1-phosphate + ALPHA-D-GLUCOSE -> Phosphate + TRHL  (cytosol)
   Genes: bii:BINDI_0106 or pak:HMPREF0675_4170

4. rxn11965, EC 2.7.1.69
   TRHL + Protein N-pros-phosphohistidine <-> Trehalose 6-phosphate + Protein histidine  (cytosol)
   Genes: pak:HMPREF0675_3339 or pac:PPA0679

5. Udpglucose:D-Glucose-6-Phosphate 1-Alpha-D-Glucosyltransferase, Nucleus, EC 2.4.1.15
   UDP-glucose + 6-O-phosphonato-alpha-D-glucopyranose <-> UDP + Trehalose 6-phosphate  (cytosol)
   Genes: pak:HMPREF0675_4019

6. R06228, EC 3.1.3.12
   H2O + Trehalose 6-phosphate <-> Phosphate + TRHL  (cytosol)
   Genes: pav:TIA2EST22_04785

7. Maltose alpha-D-glucosylmutase, EC 5.4.99.16
   Maltose <-> TRHL  (cytosol)
   Genes: pak:HMPREF0675_4175

8. Protein-N(pai)-phosphohistidine:sugar N(pai)-phosphotransferase, EC 2.7.1.69
   Maltose + Protein N-pros-phosphohistidine <-> maltose-6-phosphate + Protein histidine  (cytosol)
   Genes: pak:HMPREF0675_3339 or pac:PPA0679

9. R06212, EC 2.7.1.69
   Sucrose + Protein N-pros-phosphohistidine <-> 6-Phosphosucrose + Protein histidine  (cytosol)
   Genes: pak:HMPREF0675_4203 or scp:HMPREF0833_11118

10. D-Glucoside glucohydrolase, EC 3.2.1.21
   D-Glucoside + H2O <-> ROH + D-Glucose  (cytosol)
   Genes: noa:BKM31_32915 or now:GBF35_11770 or lxy:O159_27230

11. Cellobiose Glucohydrolase, EC 3.2.1.21
   CELB + H2O <-> 2 beta-D-Glucose  (cytosol)
   Genes: noa:BKM31_32915 or now:GBF35_11770 or lxy:O159_27230

12. 1,4-alpha-D-Glucan:orthophosphate alpha-D-glucosyltransferase, EC 2.4.1.1
   Amylose + Glucose-1-phosphate <-> Starch + Phosphate  (cytosol)
   Genes: pak:HMPREF0675_4177 or pak:HMPREF0675_3081 or pak:HMPREF0675_4733

13. ATP:alpha-maltose 1-phosphotransferase, EC 2.7.1.175
   ATP + Maltose <-> 4-O-alpha-D-glucopyranosyl-1-O-phosphonato-alpha-D-glucopyranose + ADP + H+  (cytosol)
   Genes: pak:HMPREF0675_4174

14. Adenosine Diphosphate Glucose Pyrophosphorylase, EC 2.7.7.27
   ATP + Glucose-1-phosphate -> ADPglucose + PPi  (cytosol)
   Genes: pak:HMPREF0675_3707

15. beta-D-Glucose 1-phosphate 1,6-phosphomutase, EC 5.4.2.6
   beta-D-Glucose 1-phosphate <-> beta-D-Glucose 6-phosphate  (cytosol)
   Genes: psm:PSM_A0957

16. UDP glucuronic epimerase, EC 5.1.3.6
   UDPglucuronate <-> UDPgalacturonate  (cytosol)
   Genes: deo:CAY53_10930